A KEGG organism pathway
Organism: Cardinium endosymbiont of Sogatella furcifera (Prokaryotes > Bacteria > Bacteroidota > Cardinium)
Genes are placed on KEGG's reference pathway by orthology. The organism may not use every step.

Genes
  CE557_660: MutS domain V [K03555]
  CE557_677: mutS1: DNA mismatch repair protein MutS [K03555]
  CE557_501: MutS domain V [K03555]
  CE557_728: DNA mismatch repair protein MutL [K03572]
  CE557_617: ATP-dependent DNA helicase pcrA [K03657; EC 5.6.2.4]
  CE557_302: single-stranded-DNA-specific exonuclease RecJ [K07462; EC 3.1.-.-]
  CE557_748: single-stranded DNA-binding protein [K03111]
  CE557_073: alpha subunit [K02337; EC 2.7.7.7]
  CE557_514: beta subunit [K02338; EC 2.7.7.7]
  CE557_397: delta subunit [K02340; EC 2.7.7.7]
  CE557_150: delta subunit [K02341; EC 2.7.7.7]
  CE557_556: Exonuclease [K02342; EC 2.7.7.7]
  CE557_759: NAD-dependent [K01972; EC 6.5.1.2]

Name of this pathway: Mismatch repair - Cardinium endosymbiont of Sogatella furcifera
KEGG pathway cec03430
Class: Genetic Information Processing > Replication and repair
